AGORA2 Enterococcus faecalis D173: Terpenoid backbone biosynthesis
Organism: Enterococcus faecalis D173
12 reactions and 6 genes.

- Glyceraldehyde 3-phosphate + H+ + Pyruvate -> CO2 + 1-deoxy-D-xylulose 5-phosphate in the cytosol. 1-deoxy-D-xylulose 5-phosphate synthase (EC 4.1.3.37), no gene assigned.
- 1-deoxy-D-xylulose 5-phosphate + H+ + NADPH -> 2-C-methyl-D-erythritol 4-phosphate + NADP+ in the cytosol. 1-deoxy-D-xylulose reductoisomerase (EC 1.1.1.267), no gene assigned.
- 2-C-methyl-D-erythritol 4-phosphate + CTP + H+ -> 4-(cytidine 5-diphospho)-2-C-methyl-D-erythritol + Diphosphate in the cytosol. 2-C-methyl-D-erythritol 4-phosphate cytidylyltransferase (EC 2.7.7.60), encoded by WOS_RS13005.
- 4-(cytidine 5-diphospho)-2-C-methyl-D-erythritol + ATP -> 2-phospho-4-(cytidine 5-diphospho)-2-C-methyl-D-erythritol + ADP + H+ in the cytosol. 4-(cytidine 5-diphospho)-2-C-methyl-D-erythritol kinase (EC 2.7.1.148), encoded by WOS_RS04265.
- 2-phospho-4-(cytidine 5-diphospho)-2-C-methyl-D-erythritol -> 2-C-methyl-D-erythritol 2,4-cyclodiphosphate + CMP in the cytosol. 2-C-methyl-D-erythritol 2,4-cyclodiphosphate synthase (EC 4.6.1.12), encoded by WOS_RS04220.
- 2-C-methyl-D-erythritol 2,4-cyclodiphosphate + NADH -> 1-hydroxy-2-methyl-2-(E)-butenyl 4-diphosphate + H2O + NAD+ in the cytosol. 2C-methyl-D-erythritol 2,4 cyclodiphosphate dehydratase (EC 1.17.7.1), no gene assigned.
- 1-hydroxy-2-methyl-2-(E)-butenyl 4-diphosphate + H+ + NADH -> Dimethylallyl diphosphate + H2O + NAD+ in the cytosol. 1-hydroxy-2-methyl-2-(E)-butenyl 4-diphosphate reductase (dmpp) (EC 1.17.1.2), no gene assigned.
- 2-trans,6-trans,10-trans-geranylgeranyl diphosphate(3-) + Isopentenyl diphosphate -> all-trans-Pentaprenyl diphosphate + Diphosphate in the cytosol. geranylgeranyltranstransferase (EC 2.5.1.81), encoded by (WOS_RS17675 or WOS_RS12735) or WOS_RS17670.
- Isopentenyl diphosphate + all-trans-Pentaprenyl diphosphate -> all-trans-Hexaprenyl diphosphate + Diphosphate in the cytosol. trans-pentaprenyltranstransferase (EC 2.5.1.90), encoded by (WOS_RS17675 or WOS_RS12735) or WOS_RS17670.
- all-trans-Hexaprenyl diphosphate + Isopentenyl diphosphate -> all-trans-Heptaprenyl diphosphate + Diphosphate in the cytosol. trans-hexaprenyltranstransferase (EC 2.5.1.30), encoded by (WOS_RS12735 or WOS_RS17675) and WOS_RS17670.
- all-trans-Heptaprenyl diphosphate + Isopentenyl diphosphate -> all-trans-Octaprenyl diphosphate + Diphosphate in the cytosol. all-trans-Heptaprenyltransferase (EC 2.5.1.90), no gene assigned.
- Farnesyl diphosphate + 4 Isopentenyl diphosphate -> all-trans-Heptaprenyl diphosphate + 4 Diphosphate in the cytosol. prenyl transferase (EC 2.5.1.30), no gene assigned.